One subsystem of TanL1_transposed_filled_constrained (YahyaFarooqi/AntiGEM), a genome-scale metabolic model of Bacillus subtilis subsp. subtilis str. 168: 5 reactions and 4 genes.
The model file names no subsystems; reactions are grouped by the subsystem or pathway that their identifiers have in BiGG, VMH, KEGG or MetaCyc, so a group may be only a fragment of its pathway.

- ATP + Glycerol → ADP + Glycerol 3-phosphate + H+ in the cytosol. Glycerol kinase (EC 2.7.1.30), encoded by glpK.
- Acetaldehyde + Glyceraldehyde 3-phosphate → 2-Deoxy-D-ribose 5-phosphate in the cytosol. Deoxyribose-phosphate aldolase (EC 4.1.2.4), encoded by deoC.
- 2-Deoxy-D-ribose 5-phosphate → 2-Deoxy-D-ribose 1-phosphate in the cytosol. Phosphopentomutase 2 (deoxyribose) (EC 5.4.2.7), encoded by deoB.
- Alpha-D-Ribose 5-phosphate → Alpha-D-Ribose 1-phosphate in the cytosol. Phosphopentomutase (EC 5.4.2.7, 5.4.2.2), encoded by deoB.
- D-Glucose 6-phosphate → D-Glucose 1-phosphate in the cytosol. Phosphoglucomutase (EC 5.4.2.2, 5.4.2.8, 5.4.2.5), encoded by glmM.

Genes: glpK, deoC, deoB, glmM

Subsystem: Alternate Carbon Metabolism